Oxidative Phosphorylation in Achromobacter xylosoxidans
Subsystem of Achromobacter xylosoxidans GCA_001299415.1 (cristalzucsd/Achromobacter_xylosoxidans), a genome-scale metabolic model of Achromobacter xylosoxidans. It holds 28 reactions and 69 genes.
The model file names no subsystems; reactions are grouped by the subsystem or pathway that their identifiers have in BiGG, VMH, KEGG or MetaCyc, so a group may be only a fragment of its pathway.

- Glycerol 3-phosphate + Ubiquinone-8 → Dihydroxyacetone phosphate + Ubiquinol-8 in the cytoplasm. Glycerol-3-phosphate dehydrogenase (ubiquinone-8), encoded by G_CUK01182__46__1 [CUK01182.1] or G_CUJ94045__46__1 [CUJ94045.1]. Rhea 28753, 28752; MetaNetX MNXR99880.
- H+ + Oxidized thioredoxin + Nicotinamide adenine dinucleotide phosphate - reduced → Nicotinamide adenine dinucleotide phosphate + Reduced thioredoxin in the cytoplasm. Thioredoxin reductase (NADPH) (EC 1.8.1.9, 1.6.4.5), encoded by G_CUK14964__46__1 [CUK14964.1] or G_CUJ85409__46__1 [CUJ85409.1] or G_CUK01074__46__1 [CUK01074.1] or G_CUK00872__46__1 [CUK00872.1]. KEGG R02016; MetaNetX MNXR104766.
- H+ + Ubiquinone-8 + Nicotinamide adenine dinucleotide - reduced → Nicotinamide adenine dinucleotide + Ubiquinol-8 in the cytoplasm. NADH dehydrogenase (ubiquinone-8 ), encoded by G_CUK03479__46__1 [CUK03479.1] or (G_CUJ84595__46__1 [CUJ84595.1] and G_CUJ84587__46__1 [CUJ84587.1] and G_CUJ84578__46__1 [CUJ84578.1] and G_CUJ84570__46__1 [CUJ84570.1] and G_CUJ84569__46__1 [CUJ84569.1] and G_CUJ84568__46__1 [CUJ84568.1] and G_CUJ84561__46__1 [CUJ84561.1] and G_CUJ84547__46__1 [CUJ84547.1] and G_CUJ84540__46__1 [CUJ84540.1] and G_CUJ84532__46__1 [CUJ84532.1] and G_CUJ84525__46__1 [CUJ84525.1] and G_CUJ84517__46__1 [CUJ84517.1] and G_CUJ84509__46__1 [CUJ84509.1]). Rhea 29109, 29107; MetaNetX MNXR101872.
- 2 H+ [periplasm] + Nicotinamide adenine dinucleotide phosphate [cytoplasm] + Nicotinamide adenine dinucleotide - reduced [cytoplasm] → 2 H+ [cytoplasm] + Nicotinamide adenine dinucleotide [cytoplasm] + Nicotinamide adenine dinucleotide phosphate - reduced [cytoplasm]. NAD(P) transhydrogenase (periplasm) (EC 1.6.1.1), encoded by G_CUJ81730__46__1 [CUJ81730.1] and G_CUJ81718__46__1 [CUJ81718.1]. MetaNetX MNXR104805.
- 4 H+ [periplasm] + ADP [cytoplasm] + Phosphate [cytoplasm] ⇌ 3 H+ [cytoplasm] + ATP [cytoplasm] + H2O [cytoplasm]. ATP synthase (four protons for one ATP) (periplasm) (EC 3.6.3.14), encoded by G_CUK14832__46__1 [CUK14832.1] and G_CUK14832__46__1 [CUK14832.1] and G_CUK14832__46__1 [CUK14832.1] and G_CUK14811__46__1 [CUK14811.1] and G_CUK14804__46__1 [CUK14804.1] and G_CUK14804__46__1 [CUK14804.1] and (G_CUK14778__46__1 [CUK14778.1] or G_CUK14778__46__1 [CUK14778.1]) and G_CUK14772__46__1 [CUK14772.1]. MetaNetX MNXR96136.
- H2O [periplasm] + D-Glucose [periplasm] + Ubiquinone-8 [cytoplasm] → H+ [periplasm] + D-Gluconate [periplasm] + Ubiquinol-8 [cytoplasm]. Glucose dehydrogenase (ubiquinone-8 as acceptor) (periplasm), encoded by G_CUJ99899__46__1 [CUJ99899.1]. MetaNetX MNXR100177.
- 2 H+ [cytoplasm] + 0.5 O2 [cytoplasm] + Ubiquinol-8 [cytoplasm] → 2 H+ [periplasm] + H2O [cytoplasm] + Ubiquinone-8 [cytoplasm]. Cytochrome oxidase bd (ubiquinol-8: 2 protons) (periplasm), encoded by (G_CUJ86860__46__1 [CUJ86860.1] or G_CUK02748__46__1 [CUK02748.1] or G_CUK09488__46__1 [CUK09488.1]) and (G_CUJ86853__46__1 [CUJ86853.1] or G_CUK02742__46__1 [CUK02742.1] or G_CUK09495__46__1 [CUK09495.1]) and G_CUK09502__46__1 [CUK09502.1]. MetaNetX MNXR97031.
- Ubiquinone-8 + L-Lactate → Ubiquinol-8 + Pyruvate in the cytoplasm. L-Lactate dehydrogenase (ubiquinone) (EC 1.1.2.3), encoded by G_CUK11365__46__1 [CUK11365.1] or G_CUK15609__46__1 [CUK15609.1] or G_CUJ99814__46__1 [CUJ99814.1] or G_CUJ95423__46__1 [CUJ95423.1] or G_CUK21621__46__1 [CUK21621.1] or G_CUK09296__46__1 [CUK09296.1]. MetaNetX MNXR101273.
- H2O + Ubiquinone-8 + Pyruvate → Acetate + Ubiquinol-8 + CO2 in the cytoplasm. Pyruvate oxidase, encoded by G_CUK04119__46__1 [CUK04119.1]. Rhea 29168, 29170; MetaNetX MNXR103067.
- H+ + Ubiquinone-8 + Nicotinamide adenine dinucleotide phosphate - reduced → Ubiquinol-8 + Nicotinamide adenine dinucleotide phosphate in the cytoplasm. NADPH Quinone Reductase (Ubiquinone-8), encoded by G_CUJ84525__46__1 [CUJ84525.1] or G_CUK00978__46__1 [CUK00978.1] or G_CUJ84509__46__1 [CUJ84509.1] or G_CUJ84517__46__1 [CUJ84517.1]. Rhea 29114, 29112; MetaNetX MNXR101891.
- ATP + Diphosphate → Inorganic triphosphate + ADP in the cytoplasm. Polyphosphate kinase, encoded by G_CUK06994__46__1 [CUK06994.1].
- Phosphate + ATP → ADP + Diphosphate in the cytoplasm. Polyphosphate kinase, encoded by G_CUK06994__46__1 [CUK06994.1].
- Ubiquinone-8 + D-Lactate → Ubiquinol-8 + Pyruvate in the cytoplasm. D-lactate dehydrogenase, encoded by G_CUK03134__46__1 [CUK03134.1]. Rhea 29081, 29080; MetaNetX MNXR101039.
- 2 O2 + Ubiquinol-8 → 2 H+ + 2 Superoxide anion + Ubiquinone-8 in the cytoplasm. Quinol monooxygenase (Ubiquinol-8), no gene assigned. Rhea 29176, 29178; MetaNetX MNXR103392.
- 2 H+ [cytoplasm] + Ubiquinone-8 [cytoplasm] + Hydrogen [cytoplasm] → 2 H+ [periplasm] + Ubiquinol-8 [cytoplasm]. Hydrogenase (ubiquinone-8: 2 protons) (periplasm), encoded by G_CUJ84595__46__1 [CUJ84595.1] or G_CUJ84595__46__1 [CUJ84595.1]. Rhea 29062, 29061; MetaNetX MNXR100753.
- 4 H+ [cytoplasm] + 0.5 O2 [cytoplasm] + Ubiquinol-8 [cytoplasm] → 4 H+ [periplasm] + H2O [cytoplasm] + Ubiquinone-8 [cytoplasm]. Cytochrome oxidase bo3 (ubiquinol-8: 4 protons) (periplasm), encoded by (G_CUK05075__46__1 [CUK05075.1] or G_CUK04553__46__1 [CUK04553.1]) and (G_CUK05079__46__1 [CUK05079.1] or G_CUK05079__46__1 [CUK05079.1] or G_CUK04561__46__1 [CUK04561.1]) and (G_CUK05069__46__1 [CUK05069.1] or G_CUK04548__46__1 [CUK04548.1]) and (G_CUK04544__46__1 [CUK04544.1] or G_CUK05064__46__1 [CUK05064.1]). MetaNetX MNXR97036.
- 4 H+ [cytoplasm] + Ubiquinone-8 [cytoplasm] + Nicotinamide adenine dinucleotide - reduced [cytoplasm] → 3 H+ [periplasm] + Nicotinamide adenine dinucleotide [cytoplasm] + Ubiquinol-8 [cytoplasm]. NADH dehydrogenase (ubiquinone-8 & 3 protons) (periplasm) (EC 1.6.5.3), encoded by G_CUJ83700__46__1 [CUJ83700.1]. MetaNetX MNXR101864.
- Crotonobetaine + ATP + Coenzyme A → ADP + Phosphate + Crotonobetainyl-CoA in the cytoplasm. Crotonobetaine-CoA Ligase, encoded by G_CUJ98299__46__1 [CUJ98299.1]. Rhea 30081, 30079; MetaNetX MNXR96937.
- L-Carnitinyl-CoA ⇌ H2O + Crotonobetainyl-CoA in the cytoplasm. Carnityl-CoA dehydratse (EC 4.2.1.149), encoded by G_CUJ87943__46__1 [CUJ87943.1]. Rhea 28339, 28341; KEGG R10675; MetaNetX MNXR96900.
- ATP + D-Carnitine + Coenzyme A → ADP + Phosphate + D-carnitinyl-CoA in the cytoplasm. D-Carnitine-CoA Ligase, encoded by G_CUJ98299__46__1 [CUJ98299.1]. Rhea 30544, 30543; MetaNetX MNXR96901.
- L-Carnitinyl-CoA ⇌ D-carnitinyl-CoA in the cytoplasm. Carnitine-CoA racemase (EC 5.1.1), encoded by G_CUJ87943__46__1 [CUJ87943.1]. Rhea 30541, 30542; MetaNetX MNXR96896.
- ATP + L-Carnitine + Coenzyme A → ADP + Phosphate + L-Carnitinyl-CoA in the cytoplasm. Carnitine-CoA Ligase, encoded by G_CUJ98299__46__1 [CUJ98299.1]. MetaNetX MNXR96895.
- Ubiquinone-8 + Succinate → Ubiquinol-8 + Fumarate in the cytoplasm. Succinate dehydrogenase (irreversible), encoded by G_CUJ83458__46__1 [CUJ83458.1] and G_CUJ83452__46__1 [CUJ83452.1] and G_CUJ83472__46__1 [CUJ83472.1] and G_CUJ83466__46__1 [CUJ83466.1] and G_CUJ83445__46__1 [CUJ83445.1] and G_CUK10184__46__1 [CUK10184.1]. Rhea 29190, 29189; MetaNetX MNXR99641.
- Nicotinamide adenine dinucleotide + Nicotinamide adenine dinucleotide phosphate - reduced → Nicotinamide adenine dinucleotide phosphate + Nicotinamide adenine dinucleotide - reduced in the cytoplasm. NAD transhydrogenase (EC 1.6.1.3, 1.6.1.2, 1.6.1.1), encoded by G_CUJ81730__46__1 [CUJ81730.1] and G_CUJ81724__46__1 [CUJ81724.1] and G_CUJ81718__46__1 [CUJ81718.1]. Rhea 11692, 11695; KEGG R00112; MetaNetX MNXR101898.
- 5 H+ + 3 Nicotinamide adenine dinucleotide - reduced + Nitrite → 3 Nicotinamide adenine dinucleotide + Ammonium + 2 H2O in the cytoplasm. Nitrite Reductase (NADH) (EC 1.7.1.4, 1.7.1.15), encoded by G_CUK04434__46__1 [CUK04434.1] and G_CUK04426__46__1 [CUK04426.1]. Rhea 24629, 24628; KEGG R00787; MetaNetX MNXR102062.
- Glycerol 3-phosphate + 2-Demethylmenaquinone 8 → Dihydroxyacetone phosphate + 2-Demethylmenaquinol 8 in the cytoplasm. Glycerol-3-phosphate dehydrogenase (demethylmenaquinone-8) (EC 1.1.99.5), encoded by G_CUK09558__46__1 [CUK09558.1]. MetaNetX MNXR99882.
- 2-Demethylmenaquinol 8 + Dimethyl sulfoxide → 2-Demethylmenaquinone 8 + H2O + Dimethyl sulfide in the cytoplasm. Dimethyl sulfoxide reductase (Demethylmenaquinol 8), encoded by G_CUK15692__46__1 [CUK15692.1] and G_CUK15699__46__1 [CUK15699.1] and G_CUK15704__46__1 [CUK15704.1]. Rhea 30589, 30587; MetaNetX MNXR97531.
- 2 H+ [cytoplasm] + 2-Demethylmenaquinone 8 [cytoplasm] + Hydrogen [cytoplasm] → 2 H+ [periplasm] + 2-Demethylmenaquinol 8 [cytoplasm]. Hydrogenase (Demethylmenaquinone-8: 2 protons) (periplasm) (EC 1.18.99.1), encoded by G_CUK15692__46__1 [CUK15692.1]. MetaNetX MNXR100755.